One carbon pool by folate in an organism or community that the file does not name
Subsystem of FNEB7-bin-1 (celawson87/reverseEcology), a genome-scale metabolic model of an organism or community that the file does not name. It holds 8 reactions and 5 genes.
The model file names no subsystems; reactions are grouped by the subsystem or pathway that their identifiers have in BiGG, VMH, KEGG or MetaCyc, so a group may be only a fragment of its pathway.

1. 5-methyltetrahydrofolate:NADP+ oxidoreductase (rxn00910_c), EC 1.5.1.20
   NADP + 5-Methyltetrahydrofolate <-> NADPH + H+ + 5-10-Methylenetetrahydrofolate  (cytosol)
   Genes: FNEB7-bin-1_CDS_2846

2. 5,10-methylenetetrahydrofolate:NADP+ oxidoreductase (rxn00907_c), EC 1.5.1.5
   NADP + 5-10-Methylenetetrahydrofolate <-> NADPH + 5-10-Methenyltetrahydrofolate  (cytosol)
   Genes: FNEB7-bin-1_CDS_2229 and FNEB7-bin-1_CDS_2229

3. 5,10-Methenyltetrahydrofolate 5-hydrolase(decyclizing) (rxn01211_c), EC 3.5.4.9
   H2O + 5-10-Methenyltetrahydrofolate <-> H+ + 10-Formyltetrahydrofolate  (cytosol)
   Genes: FNEB7-bin-1_CDS_2229 and FNEB7-bin-1_CDS_2229

4. rxn03005 (rxn03005_c), EC 2.1.2.2
   2 H+ + Tetrahydrofolate + N-Formyl-GAR <-> H2O + 5-10-Methenyltetrahydrofolate + GAR  (cytosol)
   Genes: FNEB7-bin-1_CDS_2227

5. S Aminomethyldihydrolipoylprotein 6S tetrahydrofolate aminomethyltransferase ammonia forming (rxn01652_c), EC 2.1.2.10
   H2O + 5-10-Methenyltetrahydrofolate <-> H+ + 5-Formyltetrahydrofolate  (cytosol)
   Genes: FNEB7-bin-1_CDS_2227

6. 5-Formyltetrahydrofolate:L-glutamate N-formiminotransferase (rxn02283_c), EC 2.1.2.5
   L-Glutamate + 5-Formyltetrahydrofolate <-> H+ + Tetrahydrofolate + N-Formyl-L-glutamate  (cytosol)
   Genes: FNEB7-bin-1_CDS_1926

7. 5-Formyltetrahydrofolate cyclo-ligase (ADP-forming) (rxn01653_c), EC 6.3.3.2
   ATP + 5-Formyltetrahydrofolate -> ADP + Phosphate + 5-10-Methenyltetrahydrofolate  (cytosol)
   Genes: FNEB7-bin-1_CDS_2396

8. 5-methyltetrahydrofolate:NAD+ oxidoreductase (rxn04954_c), EC 1.5.1.20
   NAD + 5-Methyltetrahydrofolate <-> NADH + H+ + 5-10-Methylenetetrahydrofolate  (cytosol)
   Genes: FNEB7-bin-1_CDS_2846

Genes: FNEB7-bin-1_CDS_2846, FNEB7-bin-1_CDS_2229, FNEB7-bin-1_CDS_1926, FNEB7-bin-1_CDS_2396, FNEB7-bin-1_CDS_2227